gapseq_com (YunliEricHsieh/IMIC): L-selenocysteine biosynthesis II (archaea and eukaryotes)
Organism: an organism or community that the file does not name
4 reactions and 5 genes.
The model file names no subsystems; reactions are grouped by the subsystem or pathway that their identifiers have in BiGG, VMH, KEGG or MetaCyc, so a group may be only a fragment of its pathway.

reaction | equation | compartment | EC | gene rule | PMID
MNXR146403_c8: ATP:selenide, water phosphotransferase | ATP-c0 + Selenide-c0 + H2O-c0 => 2 H+-c0 + Selenophosphate-c0 + AMP-c0 + Phosphate-c0 | c 8 | - | HLX50_09540 or HLX50_09810 | -
MNXR146403_c8_r: ATP:selenide, water phosphotransferase | 2 H+-c0 + Selenophosphate-c0 + AMP-c0 + Phosphate-c0 => ATP-c0 + Selenide-c0 + H2O-c0 | c 8 | - | HLX50_21180 | -
MNXR146418_c8: L-Serine:tRNA(Ser) ligase (AMP-forming) | ATP-c0 + L-Serine-c0 + tRNA(Ser)-c0 => 2 H+-c0 + PPi-c0 + AMP-c0 + L-Seryl-tRNA(Ser)-c0 | c 8 | - | HLX50_21825 | -
MNXR146418_c8_r: L-Serine:tRNA(Ser) ligase (AMP-forming) | 2 H+-c0 + PPi-c0 + AMP-c0 + L-Seryl-tRNA(Ser)-c0 => ATP-c0 + L-Serine-c0 + tRNA(Ser)-c0 | c 8 | - | HLX50_12035 | -

Genes: HLX50_09540, HLX50_09810, HLX50_21825, HLX50_21180, HLX50_12035